Organism: Escherichia coli (strain ATCC 8739 / DSM 1576 / Crooks)
Category: Metabolite Pathway / Metabolic
Propagated by homology from SMP0641491

Summary
Phospholipids are membrane components in E. coli. The major phospholipids of E. coli are phosphatidylethanolamine, phosphatidylglycerol, and cardiolipin. All phospholipids contain sn-glycerol-3-phosphate esterified with fatty acids at the sn-1 and sn-2 positions. The reaction starts from a glycerone phosphate (dihydroxyacetone phosphate) produced in glycolysis. The glycerone phosphate is transformed into an sn-glycerol 3-phosphate (glycerol 3 phosphate) by NADPH-driven glycerol-3-phosphate dehydrogenase. sn-Glycerol 3-phosphate is transformed to a 1-acyl-sn-glycerol 3-phosphate (lysophosphatidic acid). This can be achieved by an sn-glycerol-3-phosphate acyltransferase that interacts either with a long-chain acyl-CoA or with an acyl-[acp]. The 1-acyl-sn-glycerol 3-phosphate is transformed into a 1,2-diacyl-sn-glycerol 3-phosphate (phosphatidic acid) through a 1-acylglycerol-3-phosphate O-acyltransferase. This compound is then converted into a CPD-diacylglycerol through a CTP phosphatidate cytididyltransferase. CPD-diacylglycerol can be transformed either into an L-1-phosphatidylserine or an L-1-phosphatidylglycerol-phosphate through a phosphatidylserine synthase or a phosphatidylglycerophosphate synthase, respectively. The L-1-phosphatidylserine transforms into L-1-phosphatidylethanolamine through a phosphatidylserine decarboxylase. On the other hand, L-1-phosphatidylglycerol-phosphate gets transformed into an L-1-phosphatidyl-glycerol through a phosphatidylglycerophosphatase. These 2 products combine to produce a cardiolipin and an ethanolamine. The L-1 phosphatidyl-glycerol can also interact with cardiolipin synthase resulting in a glycerol and a cardiolipin.

References
PMID 8041620, PMID 9278503, PMID 16738553, PMID 10074094, PMID 6251087, PMID 6997313, PMID 1557036, PMID 2995358

Pathway: Cardiolipin Biosynthesis CL(16:1(9Z)/18:1(9Z)/14:0/16:1(9Z)) (SMP0669316)